437897.0 (lanl/friendlyNets): Fatty acid biosynthesis
Organism: Megamonas funiformis
23 reactions and 7 genes.
The model file names no subsystems; reactions are grouped by the subsystem or pathway that their identifiers have in BiGG, VMH, KEGG or MetaCyc, so a group may be only a fragment of its pathway.

1. (3R)-3-Hydroxybutanoyl-[acyl-carrier-protein] hydro-lyase, EC 2.3.1.85, 2.3.1.86, 4.2.1.58
   (R)-3-Hydroxyoctanoyl-[acyl-carrier protein] <-> (2E)-Octenoyl-[acp] + H2O  (cytosol)
   Genes: QIB60794.1

2. (3R)-3-Hydroxybutanoyl-[acyl-carrier-protein] hydro-lyase, EC 4.2.1.58
   (R)-3-Hydroxybutanoyl-[acyl-carrier protein] <-> But-2-enoyl-[acyl-carrier protein] + H2O  (cytosol)
   Genes: QIB60794.1

3. (3R)-3-Hydroxypalmitoyl-[acyl-carrier-protein] hydro-lyase, EC 2.3.1.85, 2.3.1.86, 4.2.1.59
   HMA <-> (2E)-Tetradecenoyl-[acp] + H2O  (cytosol)
   Genes: QIB60794.1

4. (3R)-3-Hydroxypalmitoyl-[acyl-carrier-protein]:NADP+ oxidoreductase, EC 1.1.1.100, 2.3.1.85, 2.3.1.86
   R-3-hydroxypalmitoyl-acyl-carrierprotein- + NADP <-> 3-oxohexadecanoyl-acp + NADPH  (cytosol)
   Genes: QIB59407.1

5. (3R)-3-Hydroxydodecanoyl-[acyl-carrier-protein]:NADP+ oxidoreductase, EC 1.1.1.100, 2.3.1.85, 2.3.1.86
   D-3-Hydroxydodecanoyl-[acp] + NADP <-> NADPH + 3-oxododecanoyl-acp  (cytosol)
   Genes: QIB59407.1

6. (3R)-3-Hydroxydecanoyl-[acyl-carrier-protein]:NADP+ oxidoreductase, EC 1.1.1.100, 2.3.1.85, 2.3.1.86
   (R)-3-Hydroxydecanoyl-[acyl-carrier protein] + NADP <-> 3-oxodecanoyl-acp + NADPH + H+  (cytosol)
   Genes: QIB59407.1

7. (3R)-3-Hydroxyhexanoyl-[acyl-carrier-protein]:NADP+ oxidoreductase, EC 1.1.1.100, 2.3.1.85, 2.3.1.86
   D-3-Hydroxyhexanoyl-[acp] + NADP <-> NADPH + 3-Oxohexanoyl-[acp]  (cytosol)
   Genes: QIB59407.1

8. (3R)-3-Hydroxybutanoyl-[acyl-carrier-protein] hydro-lyase, EC 2.3.1.85, 2.3.1.86, 4.2.1.58
   D-3-Hydroxyhexanoyl-[acp] <-> (2E)-Hexenoyl-[acp] + H2O  (cytosol)
   Genes: QIB60794.1

9. (3R)-3-Hydroxybutanoyl-[acyl-carrier protein]:NADP+ oxidoreductase, EC 1.1.1.100, 2.3.1.85, 2.3.1.86
   NADP + (R)-3-Hydroxybutanoyl-[acyl-carrier protein] <-> NADPH + Acetoacetyl-ACP  (cytosol)
   Genes: QIB59407.1

10. (3R)-3-Hydroxytetradecanoyl-[acyl-carrier-protein]:NADP+ oxidoreductase, EC 1.1.1.100, 2.3.1.85, 2.3.1.86
   NADP + HMA <-> NADPH + 3-oxotetradecanoyl-acp  (cytosol)
   Genes: QIB59407.1

11. (3R)-3-Hydroxybutanoyl-[acyl-carrier-protein] hydro-lyase, EC 2.3.1.85, 2.3.1.86, 4.2.1.58
   D-3-Hydroxydodecanoyl-[acp] <-> (2E)-Dodecenoyl-[acp] + H2O  (cytosol)
   Genes: QIB60794.1

12. Acetyl-CoA:carbon-dioxide ligase (ADP-forming), EC 6.4.1.2
   ATP + Acetyl-CoA + H2CO3 -> ADP + Phosphate + H+ + Malonyl-CoA  (cytosol)
   Genes: QIB60662.1

13. Malonyl-CoA:[acyl-carrier-protein] S-malonyltransferase, EC 2.3.1.39, 2.3.1.85, 2.3.1.86
   Malonyl-CoA + H+ + ACP <-> CoA + Malonyl-acyl-carrierprotein-  (cytosol)
   Genes: QIB59406.1 or QIB59408.1

14. butyryl-[acyl-carrier protein]:malonyl-[acyl-carrier-protein] C-acyltransferase (decarboxylating), EC 2.3.1.179, 2.3.1.180, 2.3.1.41
   Butyryl-ACP + Malonyl-acyl-carrierprotein- -> 3-Oxohexanoyl-[acp] + CO2 + ACP  (cytosol)
   Genes: QIB59410.1

15. acetyl-CoA:[acyl-carrier-protein] S-acetyltransferase, EC 2.3.1.179, 2.3.1.180, 2.3.1.38
   Acetyl-CoA + ACP <-> CoA + Acetyl-ACP  (cytosol)
   Genes: QIB59408.1

16. Acyl-[acyl-carrier-protein]:malonyl-[acyl-carrier-protein] C-acyltransferase (decarboxylating), EC 2.3.1.179, 2.3.1.180, 2.3.1.41
   Acetyl-ACP + Malonyl-acyl-carrierprotein- -> CO2 + Acetoacetyl-ACP + ACP  (cytosol)
   Genes: QIB59410.1

17. hexanoyl-[acyl-carrier protein]:malonyl-[acyl-carrier-protein] C-acyltransferase (decarboxylating), EC 2.3.1.179, 2.3.1.180, 2.3.1.41
   Hexanoyl-ACP + H+ + Malonyl-acyl-carrierprotein- -> 3-oxooctanoyl-acp + CO2 + ACP  (cytosol)
   Genes: QIB59410.1

18. (3R)-3-Hydroxyoctanoyl-[acyl-carrier-protein]:NADP+ oxidoreductase, EC 1.1.1.100, 2.3.1.85, 2.3.1.86
   NADP + (R)-3-Hydroxyoctanoyl-[acyl-carrier protein] <-> NADPH + H+ + 3-oxooctanoyl-acp  (cytosol)
   Genes: QIB59407.1

19. FabH, EC 2.3.1.180
   Acetyl-CoA + Malonyl-acyl-carrierprotein- -> Acetoacetyl-ACP + CoA + CO2  (cytosol)
   Genes: QIB59404.1

20. Decanoyl-[acyl-carrier protein]:malonyl-[acyl-carrier-protein] C-acyltransferase (decarboxylating), EC 2.3.1.179, 2.3.1.180, 2.3.1.41
   Decanoyl-ACP + Malonyl-acyl-carrierprotein- -> 3-oxododecanoyl-acp + CO2 + ACP  (cytosol)
   Genes: QIB59410.1

21. dodecanoyl-[acyl-carrier-protein]:malonyl-[acyl-carrier-protein] C-acyltransferase (decarboxylating), EC 2.3.1.179, 2.3.1.180, 2.3.1.41
   Dodecanoyl-ACP + Malonyl-acyl-carrierprotein- -> 3-oxotetradecanoyl-acp + CO2 + ACP  (cytosol)
   Genes: QIB59410.1

22. Tetradecanoyl-[acyl-carrier protein]:malonyl-[acyl-carrier-protein] C-acyltransferase (decarboxylating), EC 2.3.1.179, 2.3.1.180, 2.3.1.41
   Myristoyl-ACP + Malonyl-acyl-carrierprotein- -> CO2 + 3-oxohexadecanoyl-acp + ACP  (cytosol)
   Genes: QIB59410.1

23. Octanoyl-[acyl-carrier protein]:malonyl-[acyl-carrier-protein] C-acyltransferase (decarboxylating), EC 2.3.1.179, 2.3.1.180, 2.3.1.41
   Octanoyl-ACP + Malonyl-acyl-carrierprotein- -> CO2 + 3-oxodecanoyl-acp + ACP  (cytosol)
   Genes: QIB59410.1

Genes: QIB60794.1, QIB59410.1, QIB59404.1, QIB59407.1, QIB59406.1, QIB59408.1, QIB60662.1